One subsystem of blankName (saracardoso/Metabolic_Models), a genome-scale metabolic model of Homo sapiens: 3 reactions and 1 gene.

1. Pyrophasphatase (Dephospho Coenzyme A, Extracellular)
   H2O + dephospho-CoA -> AMP + 2 H+ + phosphopantetheine  (extracellular)
   MetaNetX MNXR97763 Closed in the default model.

2. Phosphatase, Extracellular
   H2O + phosphopantetheine -> Pi + pantetheine  (extracellular)
   MetaNetX MNXR102343 Closed in the default model.

3. Phosphopantothenate-Cysteine Ligase, EC 3.1.3.4
   ATP + cysteine + D-4-phosphopantothenate -> (R)-4-phosphopantothenoyl-cysteine + AMP + H+ + PPi  (cytosol)
   Genes: PPCS
   MetaNetX MNXR103120

Subsystem: CoA synthesis